AGORA2 Streptococcus dysgalactiae subsp equisimilis ATCC 12394: Valine, leucine, and isoleucine metabolism
Organism: Streptococcus dysgalactiae subsp equisimilis ATCC 12394
8 reactions and 6 genes.

1. Isoleucine Transaminase, EC 2.6.1.42
   2-Oxoglutarate + L-isoleucine <-> 3-methyl-2-oxopentanoate + L-glutamate  (cytosol)
   Genes: 663954.3.1219_18.peg

2. 2-oxoisovalerate dehydrogenase (acylating; 3-methyl-2-oxopentanoate), EC 1.2.1.25
   3-methyl-2-oxopentanoate + Coenzyme A + Nicotinamide adenine dinucleotide -> 2-methylbutanoyl-CoA(4-) + Carbon dioxide + Nicotinamide adenine dinucleotide - reduced  (cytosol)

3. Leucine Transaminase, EC 2.6.1.42, 2.6.1.6, 2.6.1.67
   2-Oxoglutarate + L-leucine <-> 4-methyl-2-oxopentanoate + L-glutamate  (cytosol)
   Genes: 663954.3.1219_18.peg

4. 2-oxoisovalerate dehydrogenase (acylating; 4-methyl-2-oxopentaoate), EC 1.2.1.25
   4-methyl-2-oxopentanoate + Coenzyme A + Nicotinamide adenine dinucleotide <-> Carbon dioxide + Isovaleryl-CoA + Nicotinamide adenine dinucleotide - reduced  (cytosol)

5. Valine Transaminase, EC 2.6.1.42, 2.6.1.6
   2-Oxoglutarate + L-valine <-> 3-methyl-2-oxobutanoate + L-glutamate  (cytosol)
   Genes: 663954.3.1219_18.peg

6. 2-Methylacetyl-CoA thiolase, EC 2.3.1.16
   2-methylacetoacetyl-CoA(4-) + Coenzyme A -> Acetyl-CoA + Propanoyl-CoA  (cytosol)
   Genes: SDE12394_RS08140 or SDE12394_RS07945

7. (2R,3S)-2-methylmalyl-CoA hydro-lyase (2-methylfumaryl-CoA-forming)
   L-erythro-3-Methylmalyl-CoA <-> Water + proton + Mesaconyl-CoA  (cytosol)
   Genes: I6H74_RS03580

8. 3-oxoacid CoA-transferase (Succinyl-CoA: acetoacetate), EC 2.8.3.5
   Acetoacetate + Succinyl-CoA <-> Acetoacetyl-CoA + Succinate  (cytosol)
   Genes: SDE12394_RS08150 and SDE12394_RS08145

Genes: 663954.3.1219_18.peg, SDE12394_RS08140, SDE12394_RS07945, I6H74_RS03580, SDE12394_RS08150, SDE12394_RS08145